SRR9206279.asm1 (Gibbons-Lab/2021_microbiome_course_data): Transport, extracellular
Organism: an organism or community that the file does not name
38 reactions and 29 genes.
The model file names no subsystems; reactions are grouped by the subsystem or pathway that their identifiers have in BiGG, VMH, KEGG or MetaCyc, so a group may be only a fragment of its pathway.

1. L arabinitol transport via passive diffusion (ABTt)
   L Arabinitol [extracellular space] ⇌ L Arabinitol [cytosol]
   MetaNetX MNXR95190

2. Acetaldehyde reversible transport (ACALDt)
   Acetaldehyde [extracellular space] ⇌ Acetaldehyde [cytosol]
   Genes: none (spontaneous)
   MetaNetX MNXR95212

3. Transport of N-Acetyl-L-Glutamate, Diffusion (ACGLUtd)
   N-Acetyl-L-glutamate [cytosol] ⇌ N-Acetyl-L-glutamate [extracellular space]

4. L alanine reversible transport via proton symport (ALAt2r)
   L-Alanine [extracellular space] + H+ [extracellular space] → L-Alanine [cytosol] + H+ [cytosol]
   Genes: k141_27_319
   Rhea 29443, 29444; MetaNetX MNXR95704

5. Alanine-Sodium symporter (ALAt4)
   L-Alanine [extracellular space] + Sodium [extracellular space] → L-Alanine [cytosol] + Sodium [cytosol]
   Genes: k141_27_319 or k141_42_192 or k141_42_393
   Rhea 29283, 29284; MetaNetX MNXR95692

6. L arganine reversible transport via proton symport (ARGt2r)
   L-Arginine [extracellular space] + H+ [extracellular space] → L-Arginine [cytosol] + H+ [cytosol]
   Genes: k141_42_393
   MetaNetX MNXR95953

7. ARGtiDF (ARGt5r)
   L-Arginine [extracellular space] ⇌ L-Arginine [cytosol]
   Genes: k141_42_393
   Rhea 32143, 32144; MetaNetX MNXR95951

8. L-asparagine transport in via sodium symport (ASNt4)
   L-Asparagine [extracellular space] + Sodium [extracellular space] → L-Asparagine [cytosol] + Sodium [cytosol]
   Genes: k141_42_192
   MetaNetX MNXR96057

9. Benzoate transport (diffusion) (BZt)
   Benzoate [extracellular space] ⇌ Benzoate [cytosol]
   Genes: none (spontaneous)
   Rhea 32811, 32812; MetaNetX MNXR96370

10. CAATPS
   ATP [cytosol] + 2 Calcium [cytosol] + H2O [cytosol] → ADP [cytosol] + 2 Calcium [extracellular space] + H+ [extracellular space] + Phosphate [cytosol]
   Genes: k141_16_15
   MetaNetX MNXR96438

11. CO2 transporter via diffusion (CO2t)
   CO2 [extracellular space] ⇌ CO2 [cytosol]
   Genes: none (spontaneous)
   MetaNetX MNXR96810

12. Deoxyribose transport via ABC system (DRIBabc)
   ATP [cytosol] + Deoxyribose [extracellular space] + H2O [cytosol] → ADP [cytosol] + Deoxyribose [cytosol] + H+ [cytosol] + Phosphate [cytosol]
   Genes: k141_42_31
   MetaNetX MNXR97782

13. D lactate transport via proton symport (D_LACt2)
   H+ [extracellular space] + D-Lactate [extracellular space] → H+ [cytosol] + D-Lactate [cytosol]
   Genes: k141_37_56
   MetaNetX MNXR97838

14. Iron  II  transport (FE2t)
   Fe2+ [extracellular space] → Fe2+ [cytosol]
   Genes: k141_27_326 or k141_32_104 or k141_32_192 or k141_42_52 or k141_8_32
   Rhea 28486, 28487; MetaNetX MNXR99505

15. Glycoaldehydye reversible transport (GCALDt)
   Glycolaldehyde [extracellular space] ⇌ Glycolaldehyde [cytosol]
   MetaNetX MNXR100061

16. D-glucose transport in via proton symport (GLCt2)
   D-Glucose [extracellular space] + H+ [extracellular space] → D-Glucose [cytosol] + H+ [cytosol]
   Genes: k141_14_312 or k141_51_5
   MetaNetX MNXR100238

17. Glycolate transport via diffusion (GLYCLTt)
   Glycolate [extracellular space] ⇌ Glycolate [cytosol]
   Rhea 29447, 29448; MetaNetX MNXR100333

18. Glycolate transport via proton symport, reversible (GLYCLTt2r)
   Glycolate [extracellular space] + H+ [extracellular space] → Glycolate [cytosol] + H+ [cytosol]
   Genes: k141_37_56
   Rhea 29411, 29412; MetaNetX MNXR100334

19. Glycine reversible transport via proton symport (GLYt2r)
   Glycine [extracellular space] + H+ [extracellular space] → Glycine [cytosol] + H+ [cytosol]
   Genes: k141_27_319
   Rhea 28899, 28900; MetaNetX MNXR100368

20. Glycine transport via sodium symport (GLYt4)
   Glycine [extracellular space] + Sodium [extracellular space] → Glycine [cytosol] + Sodium [cytosol]
   Genes: k141_42_192
   MetaNetX MNXR100351

21. Guanine transport (GUAt)
   Guanine [extracellular space] ⇌ Guanine [cytosol]
   Genes: k141_7_34
   MetaNetX MNXR100465

22. H2O transport via diffusion (H2Ot)
   H2O [extracellular space] ⇌ H2O [cytosol]
   Genes: k141_17_271 (can also be spontaneous)
   Rhea 29667, 29668; MetaNetX MNXR98641

23. Potassium reversible transport  via proton symport (Kt2r)
   H+ [extracellular space] + Potassium [extracellular space] → H+ [cytosol] + Potassium [cytosol]
   Genes: k141_32_213 or k141_37_48
   Rhea 28490, 28491; MetaNetX MNXR100951

24. LYStiDF (LYSt5r)
   L-Lysine [extracellular space] ⇌ L-Lysine [cytosol]
   Genes: k141_42_393
   MetaNetX MNXR101269

25. L lactate reversible transport via proton symport (L_LACt2r)
   H+ [extracellular space] + L-Lactate [extracellular space] → H+ [cytosol] + L-Lactate [cytosol]
   Genes: k141_37_56
   Rhea 29415, 29416; MetaNetX MNXR101277

26. D mannose transport in via proton symport (MANt2)
   H+ [extracellular space] + D-Mannose [extracellular space] → H+ [cytosol] + D-Mannose [cytosol]
   Genes: k141_14_611 or k141_16_51 or k141_17_164 or k141_23_2
   MetaNetX MNXR101403

27. Sodium proton antiporter  HNA is 11 (NAt3_1)
   H+ [extracellular space] + Sodium [cytosol] → H+ [cytosol] + Sodium [extracellular space]
   Genes: k141_32_111 or k141_32_158 or k141_42_565 or k141_7_142
   Rhea 29419, 29420; MetaNetX MNXR101803

28. NO transport (diffusion) (NOt)
   Nitric oxide [extracellular space] ⇌ Nitric oxide [cytosol]
   MetaNetX MNXR101998

29. Octadecenoate  n C181  transport in via uniport (OCDCEAt)
   Octadecenoate (n-C18:1) [extracellular space] ⇌ Octadecenoate (n-C18:1) [cytosol]
   Rhea 33655, 33656; MetaNetX MNXR99110

30. Ornithine transport via diffusion (ORNt)
   Ornithine [extracellular space] ⇌ Ornithine [cytosol]
   Genes: k141_42_393
   MetaNetX MNXR102223

31. Heme transport (PHEMEt)
   Protoheme [extracellular space] ⇌ Protoheme [cytosol]
   MetaNetX MNXR102625

32. L proline reversible transport via proton symport (PROt2r)
   H+ [extracellular space] + L-Proline [extracellular space] → H+ [cytosol] + L-Proline [cytosol]
   Genes: k141_17_271
   Rhea 28963, 28964; MetaNetX MNXR103211

33. Spermidine transport in via proton antiport (SPMDt3i)
   H+ [extracellular space] + Spermidine [cytosol] → H+ [cytosol] + Spermidine [extracellular space]
   Rhea 28735, 28736; MetaNetX MNXR104497

34. Succinate transport via proton symport (SUCCt2r)
   H+ [extracellular space] + Succinate [extracellular space] → H+ [cytosol] + Succinate [cytosol]
   Genes: k141_11_82
   MetaNetX MNXR104622

35. Thymine reversible transport via facilated diffusion (THYMt)
   Thymine [extracellular space] ⇌ Thymine [cytosol]
   Genes: k141_7_34
   MetaNetX MNXR104853

36. Uracil transport via facilated diffusion (URAt)
   Uracil [extracellular space] ⇌ Uracil [cytosol]
   Genes: k141_14_444 or k141_7_34
   Rhea 27318, 27319; MetaNetX MNXR105147

37. Urea transport via facilitate diffusion (UREAt)
   Urea [extracellular space] ⇌ Urea [cytosol]
   Genes: k141_14_56
   Rhea 32799, 32800; MetaNetX MNXR105156

38. D xylose reversible transport (XYLt)
   D-Xylose [extracellular space] ⇌ D-Xylose [cytosol]
   Genes: k141_14_611 or k141_42_554
   MetaNetX MNXR105270